# beta-Lactam resistance - Lactobacillus acidophilus FSI4
KEGG pathway laf01501
Organism: Lactobacillus acidophilus FSI4 (Prokaryotes > Bacteria > Bacilli > Lactobacillus)
Projected from a reference pathway through KEGG orthologs, so not all of it need apply to this organism.
Class: Human Diseases > Drug resistance: antimicrobial

The beta-lactam antibiotics are the most widely used group of antibiotics, which exert their effect by interfering with the structural crosslinking of peptidoglycans in bacterial cell walls. Over the past decades, a rapid increase in the number of beta-lactam-resistant clinical isolates is observed. Bacterial resistance to beta-lactam antibiotics can be achieved by any of the following strategies: producing inactivating enzymes called beta-lactamases, altering the beta-lactam targets of penicillin-binding proteins (PBPs), reducing transport of beta-lactams into the periplasmic space via changes in porins, and using the mechanisms for exclusion of beta-lactams by way of efflux pumps. Resistance may result from intrinsic properties of organisms, through gene mutations, and through plasmid- and transposon-specified genes.

Interactions and regulation (reference wiring, genes placed by orthology):
beta-Lactam antibiotics inhibits SD55_1164 [mrcA], pbpF and SD55_0620 [abcA].
beta-Lactam antibiotics indirectly activates oppA group (oppA, oppA2, oppA7, oppA8, oppA9, oppB1, oppC1, oppD1, oppF1, SD55_1214 [oppA]).

Genes:
SD55_1164: penicillin-binding protein 1A [K05366; EC 2.4.99.28, 3.4.16.4]
oppF1 (SD55_0195): oligopeptide transport system ATP-binding protein [K10823]
pbpF (SD55_1593): carboxypeptidase [K12555; EC 2.4.99.28, 3.4.16.4]
oppA (SD55_0189): oligopeptide transport system substrate-binding protein [K15580]
oppA2 (SD55_0190): oligopeptide transport system substrate-binding protein [K15580]
SD55_1214: oligopeptide transport system substrate-binding protein [K15580]
oppA7 (SD55_1668): oligopeptide transport system substrate-binding protein [K15580]
oppA8 (SD55_1947): oligopeptide transport system substrate-binding protein [K15580]
oppA9 (SD55_1950): oligopeptide transport system substrate-binding protein [K15580]
oppB1 (SD55_0192): oligopeptide transport system permease protein [K15581]
oppC1 (SD55_0193): oligopeptide transport system permease protein [K15582]
oppD1 (SD55_0194): oligopeptide transport system ATP-binding protein [K15583]
SD55_0620: ATP-binding cassette, subfamily B, bacterial AbcA/BmrA [K18104; EC 7.6.2.2]
